Valine, leucine and isoleucine degradation in an organism or community that the file does not name
Subsystem of SRR9220442.asm1 (Gibbons-Lab/2021_microbiome_course_data), a genome-scale metabolic model of an organism or community that the file does not name. It holds 6 reactions and 3 genes.
The model file names no subsystems; reactions are grouped by the subsystem or pathway that their identifiers have in BiGG, VMH, KEGG or MetaCyc, so a group may be only a fragment of its pathway.

1. 3-hydroxyacyl-CoA dehydratase (3-hydroxyisobutyryl-CoA) (mitochondria) (ECOAH12), EC 4.2.1.17
   2-Methylprop-2-enoyl-CoA + H2O -> (S)-3-Hydroxyisobutyryl-CoA  (cytosol)

2. Methylcrotonoyl-CoA carboxylase (MCCC), EC 6.4.1.4
   3-Methylbut-2-enoyl-CoA + ATP + Bicarbonate -> 3-Methylglutaconyl-CoA + ADP + H+ + Phosphate  (cytosol)
   Genes: k141_18_289 and k141_18_290

3. Methylglutaconyl-CoA hydratase (MGCH), EC 4.2.1.18
   3-Methylglutaconyl-CoA + H2O <-> Hydroxymethylglutaryl CoA  (cytosol)

4. 2-oxoisovalerate dehydrogenase (acylating; 4-methyl-2-oxopentaoate) (OIVD1r), EC 1.2.1.25
   4-Methyl-2-oxopentanoate + CoA + NAD+ <-> CO2 + Isovaleryl-CoA + NADH  (cytosol)
   Genes: k141_17_533

5. 2-oxoisovalerate dehydrogenase (acylating; 3-methyl-2-oxobutanoate) (OIVD2), EC 1.2.1.25
   3-Methyl-2-oxobutanoate + CoA + NAD+ -> CO2 + Isobutyryl-CoA + NADH  (cytosol)
   Genes: k141_17_533

6. 2-oxoisovalerate dehydrogenase (acylating; 3-methyl-2-oxopentanoate) (OIVD3), EC 1.2.1.25
   (S)-3-Methyl-2-oxopentanoate + CoA + NAD+ -> 2-Methylbutanoyl-CoA + CO2 + NADH  (cytosol)
   Genes: k141_17_533

Genes: k141_18_289, k141_18_290, k141_17_533